Klebsiella pneumoniae subsp. pneumoniae MGH 78578 (cnapy-org/metabolic-pathway-maps): Fatty Acid  Biosynthesis
Organism: Klebsiella pneumoniae subsp. pneumoniae MGH 78578
15 reactions and 3 genes.

1. 1,2 diacylglycerol transport via flipping (periplasm to cytoplasm, n-C12:0) (12DGR120tipp)
   1,2-Diacyl-sn-glycerol (didodecanoyl, n-C12:0) [periplasm] → 1,2-Diacyl-sn-glycerol (didodecanoyl, n-C12:0) [cytosol]

2. 1,2 diacylglycerol transport via flipping (periplasm to cytoplasm, n-C14:0) (12DGR140tipp)
   1,2-Diacyl-sn-glycerol (ditetradecanoyl, n-C14:0) [periplasm] → 1,2-Diacyl-sn-glycerol (ditetradecanoyl, n-C14:0) [cytosol]

3. 1,2 diacylglycerol transport via flipping (periplasm to cytoplasm, n-C14:1) (12DGR141tipp)
   1,2-Diacyl-sn-glycerol (ditetradec-7-enoyl, n-C14:1) [periplasm] → 1,2-Diacyl-sn-glycerol (ditetradec-7-enoyl, n-C14:1) [cytosol]

4. 1,2 diacylglycerol transport via flipping (periplasm to cytoplasm, n-C16:0) (12DGR160tipp)
   1,2-Diacyl-sn-glycerol (dihexadecanoyl, n-C16:0) [periplasm] → 1,2-Diacyl-sn-glycerol (dihexadecanoyl, n-C16:0) [cytosol]

5. 1,2 diacylglycerol transport via flipping (periplasm to cytoplasm, n-C16:1) (12DGR161tipp)
   1,2-Diacyl-sn-glycerol (dihexadec-9-enoyl, n-C16:1) [periplasm] → 1,2-Diacyl-sn-glycerol (dihexadec-9-enoyl, n-C16:1) [cytosol]

6. 1,2 diacylglycerol transport via flipping (periplasm to cytoplasm, n-C18:0) (12DGR180tipp)
   1,2-Diacyl-sn-glycerol (dioctadecanoyl, n-C18:0) [periplasm] → 1,2-Diacyl-sn-glycerol (dioctadecanoyl, n-C18:0) [cytosol]

7. 1,2 diacylglycerol transport via flipping (periplasm to cytoplasm, n-C18:1) (12DGR181tipp)
   1,2-Diacyl-sn-glycerol (dioctadec-11-enoyl, n-C18:1) [periplasm] → 1,2-Diacyl-sn-glycerol (dioctadec-11-enoyl, n-C18:1) [cytosol]

8. Acetyl-CoA C-acetyltransferase (ACACT1r), EC 2.3.1.9
   2 Acetyl-CoA ⇌ Acetoacetyl-CoA + Coenzyme A  (cytosol)
   Genes: KPN_01540 or yqeF [KPN_03268] or KPN_02055

9. Cardiolipin hydrolase (periplasm, n-C12:0) (CLPNH120pp)
   Cardiolipin (tetradodecanoyl, n-C12:0) + H2O → H+ + 1,2-didodecanoyl-sn-glycerol 3-phosphate + Phosphatidylglycerol (didodecanoyl, n-C12:0)  (periplasm)

10. Cardiolipin hydrolase (periplasm, n-C14:0) (CLPNH140pp)
   Cardiolipin (tetratetradecanoyl, n-C14:0) + H2O → H+ + 1,2-ditetradecanoyl-sn-glycerol 3-phosphate + Phosphatidylglycerol (ditetradecanoyl, n-C14:0)  (periplasm)

11. Cardiolipin hydrolase (periplasm, n-C14:1) (CLPNH141pp)
   Cardiolipin (tetratetradec-7-enoyl, n-C14:1) + H2O → H+ + 1,2-ditetradec-7-enoyl-sn-glycerol 3-phosphate + Phosphatidylglycerol (ditetradec-7-enoyl, n-C14:1)  (periplasm)

12. Cardiolipin hydrolase (periplasm, n-C16:0) (CLPNH160pp)
   Cardiolipin (tetrahexadecanoyl, n-C16:0) + H2O → H+ + 1,2-dihexadecanoyl-sn-glycerol 3-phosphate + Phosphatidylglycerol (dihexadecanoyl, n-C16:0)  (periplasm)

13. Cardiolipin hydrolase (periplasm, n-C16:1) (CLPNH161pp)
   Cardiolipin (tetrahexadec-9-enoyl, n-C16:1) + H2O → H+ + 1,2-dihexadec-9-enoyl-sn-glycerol 3-phosphate + Phosphatidylglycerol (dihexadec-9-enoyl, n-C16:1)  (periplasm)

14. Cardiolipin hydrolase (periplasm, n-C18:0) (CLPNH180pp)
   Cardiolipin (tetraoctadecanoyl, n-C18:0) + H2O → H+ + 1,2-dioctadecanoyl-sn-glycerol 3-phosphate + Phosphatidylglycerol (dioctadecanoyl, n-C18:0)  (periplasm)

15. Cardiolipin hydrolase (periplasm, n-C18:1) (CLPNH181pp)
   Cardiolipin (tetraoctadec-11-enoyl, n-C18:1) + H2O → H+ + 1,2-dioctadec-11-enoyl-sn-glycerol 3-phosphate + Phosphatidylglycerol (dioctadec-11-enoyl, n-C18:1)  (periplasm)